Butanoate metabolism in Coprococcus eutactus ATCC 27759
Subsystem of AGORA2 Coprococcus eutactus ATCC 27759, a genome-scale metabolic model of Coprococcus eutactus ATCC 27759, version 2.01. It holds 9 reactions and 5 genes.

1. Acetyl-CoA:acetoacetyl-CoA transferase, reversible, EC 2.8.3.8
   Acetoacetyl-CoA + Acetate ⇌ Acetoacetate + Acetyl-CoA  (cytosol)
   Genes: 411474.6.peg.598

2. acyl-CoA dehydrogenase (butanoyl-CoA)
   crotonoyl-CoA(4-) + proton + Nicotinamide adenine dinucleotide - reduced → Butanoyl-CoA + Nicotinamide adenine dinucleotide  (cytosol)
   Genes: 411474.6.peg.2033

3. Butyryl-CoA:acetate CoA-transferase, EC 2.8.3.8
   Acetate + Butanoyl-CoA → Acetyl-CoA + Butyrate  (cytosol)

4. Butyrate kinase, reversible, EC 2.7.2.7
   ATP + Butyrate ⇌ ADP + Butanoyl phosphate  (cytosol)
   Genes: 411474.6.peg.2163

5. Phosphate butyryltransferase (EC 2.3.1.19)
   Butanoyl-CoA + hydrogenphosphate ⇌ Butanoyl phosphate + Coenzyme A  (cytosol)
   Genes: 411474.6.peg.2164

6. Conversion of crotonoyl-CoA to butyryl-CoA by Bcd-Etf complex
   crotonoyl-CoA(4-) + Oxidized ferredoxin + 2 proton + 2 Nicotinamide adenine dinucleotide - reduced ⇌ Butanoyl-CoA + Reduced ferredoxin + 2 Nicotinamide adenine dinucleotide  (cytosol)

7. Ferredoxin:NAD oxidoreductase, generating a proton motive force, EC 1.18.1.3
   Reduced ferredoxin [cytosol] + Nicotinamide adenine dinucleotide [cytosol] ⇌ Oxidized ferredoxin [cytosol] + proton [extracellular space] + Nicotinamide adenine dinucleotide - reduced [cytosol]

8. acetoacetyl-CoA reductase reversible
   Acetoacetyl-CoA + proton + Nicotinamide adenine dinucleotide phosphate - reduced → (S)-3-hydroxybutanoyl-CoA(4-) + Nicotinamide adenine dinucleotide phosphate  (cytosol)
   Genes: 411474.6.peg.2034

9. (S)-3-Hydroxybutanoyl-coa[c] 3-epimerase, EC 5.1.2.3
   (S)-3-hydroxybutanoyl-CoA(4-) ⇌ (R)-3-hydroxybutanoyl-CoA(4-)  (cytosol)